# Steroid degradation - Klebsiella sp. X13
KEGG pathway rao00984
Organism: Klebsiella sp. X13 (Prokaryotes > Bacteria > Enterobacteria > Klebsiella)
The steps and any description are KEGG's general ones. This genome's genes are matched to them by orthology.
Class: Metabolism > Xenobiotics biodegradation and metabolism

## Reactions
* 3-[(3aS,4S,5R,7aS)-5-Hydroxy-7a-methyl-1-oxooctahydro-1H-inden-4-yl]-3-oxopropanoyl-CoA => Acetyl-CoA + (3aS,4S,5R,7aS)-5-Hydroxy-7a-methyl-1-oxooctahydro-1H-indene-4-carboxyl-CoA. 3-[(3aS,4S,5R,7aS)-5-Hydroxy-7a-methyl-1-oxooctahydro-1H-inden-4-yl]-3-oxopropanoyl-CoA + CoA <=> (3aS,4S,5R,7aS)-5-Hydroxy-7a-methyl-1-oxooctahydro-1H-indene-4-carboxyl-CoA + Acetyl-CoA (R13479, EC 2.3.1.16). Catalysed by acetyl-CoA acyltransferase: fadI (DSD31_07220), fadA (DSD31_24680).
* 9-Carboxy-6-methyl-3,7-dioxononanoyl-CoA => Acetyl-CoA + 7-Carboxy-4-methyl-5-oxoheptanoyl-CoA. 9-Carboxy-6-methyl-3,7-dioxononanoyl-CoA + CoA <=> 7-Carboxy-4-methyl-5-oxoheptanoyl-CoA + Acetyl-CoA (R13483, EC 2.3.1.16). Catalysed by acetyl-CoA acyltransferase: fadI, fadA.
* 3,24-Dioxocholest-4-en-26-oyl-CoA => Propanoyl-CoA + 3-Oxochol-4-en-24-oyl-CoA. 3,24-Dioxocholest-4-en-26-oyl-CoA + CoA <=> 3-Oxochol-4-en-24-oyl-CoA + Propanoyl-CoA (R13467, EC 2.3.1.16). Catalysed by acetyl-CoA acyltransferase: fadI, fadA.
* 3,22-Dioxochol-4-en-24-oyl-CoA => Acetyl-CoA + 3-Oxopregnene-20-carboxyl-CoA. 3,22-Dioxochol-4-en-24-oyl-CoA + CoA <=> 3-Oxopregnene-20-carboxyl-CoA + Acetyl-CoA (R13471, EC 2.3.1.16). Catalysed by acetyl-CoA acyltransferase: fadI, fadA.
